Biosynthesis of vancomycin group antibiotics in Corynebacterium diphtheriae (strain PW8)
Subsystem of Path2Models BMID000000141292, a genome-scale metabolic model of Corynebacterium diphtheriae (strain PW8). It holds 1 reaction and 2 genes.
The model assigns no subsystems; reactions are grouped by the KEGG pathway of their KEGG reaction, so a group may be only a fragment of its pathway. Arrows are two-way because the pipeline did not curate directions.

- H2O + dTDP-4-dehydro-6-deoxy-alpha-D-glucose <-> dTDP-alpha-D-glucose in the intracellular. dTDPglucose 4,6-hydro-lyase (EC 4.2.1.46), encoded by CDPW8_0365 or MetaCyc_GHZP_371_MONOMER. KEGG R06513.

Genes: CDPW8_0365, MetaCyc_GHZP_371_MONOMER